Polycyclic aromatic hydrocarbon degradation in Clostridiales bacterium 1 7 47FAA  & VE202-28 (metagenomic species pangenome msp_0772)
Subsystem of Gut microbiome atlas model msp_0772, a genome-scale metabolic model of Clostridiales bacterium 1 7 47FAA  & VE202-28 (metagenomic species pangenome msp_0772). It holds 3 reactions.
The model file names no subsystems; reactions are grouped by the subsystem or pathway that their identifiers have in BiGG, VMH, KEGG or MetaCyc, so a group may be only a fragment of its pathway.

1. cis-4,5-dihydroxycyclohexa-1(6),2-diene-1,2-dicarboxylate:NAD+, EC 1.3.1.64
   NAD + Phthalate-4,5-cis-dihydrodiol -> NADH + H+ + 4,5-Dihydroxyphthalate  (cytosol)

2. 4,5-Dihydroxyphthalate carboxy-lyase, EC 4.1.1.55
   H+ + 4,5-Dihydroxyphthalate -> CO2 + Protocatechuate  (cytosol)

3. 4-Hydroxyphthalate carboxy-lyase, EC 4.1.1.55
   H+ + 4-Hydroxyphthalate -> CO2 + 3-Hydroxybenzoate  (cytosol)